iCTH754 (maranasgroup/iCTH669): Cysteine Metabolism
Organism: an organism or community that the file does not name
13 reactions and 19 genes.
The model file names no subsystems; reactions are grouped by the subsystem or pathway that their identifiers have in BiGG, VMH, KEGG or MetaCyc, so a group may be only a fragment of its pathway.

- APS_c + ATP_c → ADP_c + H plus c + 3 phosphoadenylylsulfate c in the cytosol. Adenylyl-sulfate kinase (EC 2.7.1.25), encoded by CLO1313_RS00635_CDS_1.
- H plus c + Mercaptopyruvate_c + NADH_c → 3 Mercaptolactate c + NAD_c in the cytosol. 3-Mercaptolactate:NAD+ oxidoreductase irreversible (EC 1.1.1.27), encoded by CLO1313_RS05890_CDS_1 or CLO1313_RS09495_CDS_1.
- 3 phosphoadenylylsulfate c + Reduced thioredoxin → H plus c + Adenosine 3 5 bisphosphate c + Sulfite_c + Oxidized thioredoxin in the cytosol. Phosphoadenylyl-sulfate reductase (thioredoxin) (EC 1.8.4.8), encoded by CLO1313_RS00625_CDS_1 or CLO1313_RS00630_CDS_1.
- H2O_c + Adenosine 3 5 bisphosphate c → AMP_c + Phosphate_c in the cytosol. 3',5'-bisphosphate nucleotidase (EC 2.7.1.25), encoded by CLO1313_RS00635_CDS_1.
- Acetyl CoA c + L Serine c → O Acetyl L serine c + CoA_c in the cytosol. Serine O-acetyltransferase (EC 2.3.1.30), encoded by CLO1313_RS13840_CDS_1.
- O Acetyl L serine c + H2S_c → Acetate_c + L Cysteine c in the cytosol. Cysteine synthase (EC 2.5.1.47, 2.5.1.65), encoded by CLO1313_RS12835_CDS_1 or CLO1313_RS11805_CDS_1 or CLO1313_RS11850_CDS_1 or CLO1313_RS12845_CDS_1.
- L Cysteine c + H2O_c → H2S_c + H plus c + NH3_c + Pyruvate_c in the cytosol. Cysteine Desulfhydrase (EC 4.4.1.1, 4.4.1.8), encoded by CLO1313_RS11800_CDS_1 or CLO1313_RS01965_CDS_1 or CLO1313_RS01970_CDS_1.
- Cys Gly c + H2O_c ⇌ L Cysteine c + Glycine_c in the cytosol. Alanyl aminopeptidase (cys-gly) (EC 3.4.11.1, 3.4.11.2, 3.4.11.23, 3.4.13.3), encoded by CLO1313_RS03625_CDS_1.
- O Acetyl L serine c + H2S2O3_c → Acetate_c + H plus c + S sulfocysteine c in the cytosol. O-acetyl-L-serine sulfhydrylase (EC 2.5.1.47, 2.5.1.48), encoded by CLO1313_RS11800_CDS_1 or CLO1313_RS12835_CDS_1 or CLO1313_RS11850_CDS_1 or CLO1313_RS12845_CDS_1 or GenBank_Cys/Met_metabolism_pyridoxal__phosphate__dependent_protein.
- O Acetyl L serine c + Reduced thioredoxin + H2S2O3_c → Acetate_c + L Cysteine c + H plus c + Sulfite_c + Oxidized thioredoxin in the cytosol. Cysteine synthase Thiosulfate (EC 2.5.1.47, 2.5.1.49), encoded by CLO1313_RS12835_CDS_1 or CLO1313_RS11805_CDS_1 or CLO1313_RS12845_CDS_1 or CLO1313_RS11850_CDS_1.
- L Cystine c + H2O_c → NH3_c + Pyruvate_c + Thiocysteine_c in the cytosol. Cystathionine beta-lyase, cystine (EC 4.4.1.1, 4.4.1.8), encoded by CLO1313_RS11800_CDS_1 or CLO1313_RS01965_CDS_1 or CLO1313_RS01970_CDS_1.
- L Glutamate c + Mercaptopyruvate_c → 2 Oxoglutarate c + L Cysteine c in the cytosol. Cysteine transaminase (EC 2.6.1.1), encoded by CLO1313_RS07420_CDS_1 or CLO1313_RS09395_CDS_1 or CLO1313_RS01930_CDS_1 or CLO1313_RS08370_CDS_1.
- L Cysteate c + 2 Oxoglutarate c ⇌ 3 Sulfopyruvate c + L Glutamate c in the cytosol. Aspartate aminotransferase, cysteate forming (EC 2.6.1.1), encoded by CLO1313_RS07420_CDS_1 or CLO1313_RS09395_CDS_1 or CLO1313_RS01930_CDS_1 or CLO1313_RS08370_CDS_1.

Genes: CLO1313_RS00635_CDS_1, CLO1313_RS13840_CDS_1, CLO1313_RS11800_CDS_1, CLO1313_RS01965_CDS_1, CLO1313_RS01970_CDS_1, CLO1313_RS07420_CDS_1, CLO1313_RS09395_CDS_1, CLO1313_RS01930_CDS_1, CLO1313_RS08370_CDS_1, CLO1313_RS12835_CDS_1, CLO1313_RS11805_CDS_1, CLO1313_RS11850_CDS_1, CLO1313_RS12845_CDS_1, CLO1313_RS03625_CDS_1, CLO1313_RS00625_CDS_1, CLO1313_RS00630_CDS_1, CLO1313_RS05890_CDS_1, CLO1313_RS09495_CDS_1, GenBank_Cys/Met_metabolism_pyridoxal__phosphate__dependent_protein